Reactions with no subsystem in an organism or community that the file does not name (part 2 of 2)
Subsystem of GCA_030284685.1 (dienerlab/2026_strain_course), a genome-scale metabolic model of an organism or community that the file does not name. It holds 335 reactions and 86 genes.

- CoA [extracellular space] ⇌ CoA [cytosol]. CoA transporter, encoded by JASUZV010000008_1_49.
- H2O [cytosol] + ATP [cytosol] + Glycine [extracellular space] → Phosphate [cytosol] + H+ [cytosol] + ADP [cytosol] + Glycine [cytosol]. ATP phosphohydrolase (polar-amino-acid-importing) (EC 3.6.3.21), encoded by JASUZV010000003_1_172.
- H2O [cytosol] + ATP [cytosol] + L-Serine [extracellular space] → Phosphate [cytosol] + H+ [cytosol] + ADP [cytosol] + L-Serine [cytosol]. ATP phosphohydrolase (polar-amino-acid-importing) (EC 3.6.3.21), encoded by JASUZV010000002_1_107 or JASUZV010000002_1_24 or JASUZV010000003_1_12 or JASUZV010000004_1_10 or JASUZV010000007_1_10 or JASUZV010000007_1_11 or JASUZV010000007_1_8 or JASUZV010000007_1_9 or JASUZV010000008_1_82 or JASUZV010000011_1_17.
- H2O [cytosol] + ATP [cytosol] + Maltodextrin [extracellular space] → Phosphate [cytosol] + H+ [cytosol] + ADP [cytosol] + Maltodextrin [cytosol]. rxn11140, encoded by JASUZV010000002_1_75 or JASUZV010000003_1_95.
- H+ [extracellular space] + L-Lactate [periplasm] ⇌ H+ [cytosol] + L-Lactate [cytosol]. transport of lactate [extraorganism-cytosol](secondary symport), encoded by JASUZV010000004_1_42.
- H+ [extracellular space] + L-Lactate [extracellular space] ⇌ H+ [cytosol] + L-Lactate [cytosol]. L-lactate reversible transport via proton symport, encoded by JASUZV010000004_1_42.
- L-Lactate [cytosol] + H+ [extracellular space] → H+ [cytosol] + L-Lactate [extracellular space]. L-lactate transport out via proton antiport, encoded by JASUZV010000004_1_42.
- H+ [extracellular space] + L-Tyrosine [periplasm] ⇌ H+ [cytosol] + L-Tyrosine [cytosol]. transport of l-tyrosine [extraorganism-cytosol](secondary symport), encoded by JASUZV010000008_1_56.
- H+ [extracellular space] + L-Tyrosine [extracellular space] ⇌ H+ [cytosol] + L-Tyrosine [cytosol]. TYRt6 (EC 2.A.3.1.-), encoded by JASUZV010000008_1_56.
- L-Tyrosine [cytosol] + H+ [extracellular space] → H+ [cytosol] + L-Tyrosine [extracellular space]. L-tyrosine transport in via proton antiport (vacuolar), encoded by JASUZV010000008_1_56.
- H+ [extracellular space] + Fe2+ [periplasm] → H+ [cytosol] + Fe2+ [cytosol]. transport of fe+2 [extraorganism-cytosol](secondary symport), encoded by JASUZV010000003_1_91 or JASUZV010000005_1_126 or JASUZV010000008_1_20.
- H+ [extracellular space] + Fe2+ [extracellular space] ⇌ H+ [cytosol] + Fe2+ [cytosol]. Transport of Fe2+, encoded by JASUZV010000003_1_91 or JASUZV010000005_1_126 or JASUZV010000008_1_20.
- Fe2+ [cytosol] + H+ [extracellular space] → H+ [cytosol] + Fe2+ [extracellular space]. iron (Fe+2) transport out via proton antiport (periplasm), encoded by JASUZV010000003_1_91 or JASUZV010000005_1_126 or JASUZV010000008_1_20.
- H2O [cytosol] + ATP [cytosol] + Fe2+ [extracellular space] → Phosphate [cytosol] + H+ [cytosol] + ADP [cytosol] + Fe2+ [cytosol]. iron (II) transport via ABC system, encoded by JASUZV010000002_1_16 or JASUZV010000003_1_156 or JASUZV010000015_1_22.
- 2 H+ [extracellular space] + Oxalate [extracellular space] ⇌ 2 H+ [cytosol] + Oxalate [cytosol]. Oxalate transport via proton symport, encoded by JASUZV010000006_1_32.
- Formate [cytosol] + H+ [extracellular space] + Oxalate [extracellular space] ⇌ H+ [cytosol] + Oxalate [cytosol] + Formate [extracellular space]. oxalate formate antiporter, encoded by JASUZV010000006_1_32.
- H+ [extracellular space] + Formate [extracellular space] ⇌ H+ [cytosol] + Formate [cytosol]. formate transport in via proton symport, encoded by JASUZV010000006_1_32.
- Formate [cytosol] + H+ [extracellular space] → H+ [cytosol] + Formate [extracellular space]. formate transport out via proton antiport, encoded by JASUZV010000006_1_32.
- H+ [cytosol] + NADH [cytosol] + 2 Na+ [cytosol] + Ubiquinone-8 [cytosol] → NAD [cytosol] + 2 Na+ [extracellular space] + Ubiquinol-8 [cytosol]. NADH-Ubiquinone Oxidoreductase (Na+ translocating), encoded by JASUZV010000001_1_212 or JASUZV010000001_1_219 or JASUZV010000003_1_127 or JASUZV010000004_1_1 or JASUZV010000007_1_54 or JASUZV010000007_1_85.
- H2O [cytosol] + ATP [cytosol] + GABA [extracellular space] → Phosphate [cytosol] + H+ [cytosol] + ADP [cytosol] + GABA [cytosol]. 4-Aminobutyrate transport via ABC system, encoded by JASUZV010000002_1_75.
- H2O [cytosol] + ATP [cytosol] + D-Mannose [extracellular space] → Phosphate [cytosol] + H+ [cytosol] + ADP [cytosol] + D-Mannose [cytosol]. D-mannose transport via ABC system, encoded by JASUZV010000002_1_186 or JASUZV010000002_1_187.
- H2O [cytosol] + ATP [cytosol] + D-Mannitol [extracellular space] → Phosphate [cytosol] + H+ [cytosol] + ADP [cytosol] + D-Mannitol [cytosol]. D-mannitol transport via ABC system, encoded by JASUZV010000002_1_75 or JASUZV010000003_1_95.
- H+ [cytosol] + Deoxycholate [cytosol] ⇌ H+ [extracellular space] + Deoxycholate [extracellular space]. Deoxycholate transporter, encoded by JASUZV010000001_1_212.
- H2O [cytosol] + ATP [cytosol] + Folate [extracellular space] → Phosphate [cytosol] + H+ [cytosol] + ADP [cytosol] + Folate [cytosol]. folate ABC transporter, encoded by JASUZV010000009_1_29 or JASUZV010000009_1_30 or JASUZV010000009_1_31.
- H2O [extracellular space] ⇌ H2O [cytosol]. H2Ot5, no gene assigned.
- CO2 [extracellular space] ⇌ CO2 [cytosol]. CO2 transporter via diffusion, no gene assigned.
- O2 [extracellular space] ⇌ O2 [cytosol]. O2 transport via diffusion, no gene assigned.
- H+ [extracellular space] + 5-Methylthio-D-ribose [extracellular space] ⇌ H+ [cytosol] + 5-Methylthio-D-ribose [cytosol]. 5-Methylthio-D-ribose transport in/out via proton symport, no gene assigned.
- H+ [extracellular space] + Acetate [extracellular space] ⇌ H+ [cytosol] + Acetate [cytosol]. acetate reversible transport via proton symport (EC 2.A.1.13.-), no gene assigned.
- H+ [extracellular space] + Propionate [extracellular space] ⇌ H+ [cytosol] + Propionate [cytosol]. propionate transp or t in via proton symp or t (EC 2.A.20.-.-), no gene assigned.
- Urea [extracellular space] ⇌ Urea [cytosol]. Urea transport via facilitate diffusion, no gene assigned.
- (R)-1,2-Propanediol [cytosol] ⇌ (R)-1,2-Propanediol [extracellular space]. (R)-Propane-1,2-diol transport via diffusion (extracellular to periplasm), no gene assigned.
- 1,2-Propanediol [cytosol] ⇌ 1,2-Propanediol [extracellular space]. (S)-Propane-1,2-diol transport via diffusion (extracellular to periplasm), no gene assigned.
- Acetaldehyde [cytosol] ⇌ Acetaldehyde [extracellular space]. acetaldehyde transport via diffusion (extracellular to periplasm), no gene assigned.
- HCN [cytosol] ⇌ HCN [extracellular space]. Cyanide transport via diffusion (extracellular to periplasm), no gene assigned.
- DMSO [cytosol] ⇌ DMSO [extracellular space]. Dimethyl sulfoxide transport via diffusion (extracellular to periplasm), no gene assigned.
- Methyl sulfide [cytosol] ⇌ Methyl sulfide [extracellular space]. Dimethyl sulfide transport via diffusion (extracellular to periplasm), no gene assigned.
- Ethanol [cytosol] ⇌ Ethanol [extracellular space]. ethanol transport via diffusion (extracellular to periplasm), no gene assigned.
- D-Glyceraldehyde [cytosol] ⇌ D-Glyceraldehyde [extracellular space]. Glyceraldehyde transport via diffusion (extracellular to periplasm), no gene assigned.
- H2O2 [cytosol] ⇌ H2O2 [extracellular space]. hydrogen peroxide transport via diffusion (external), no gene assigned.
- H+ [cytosol] + H2S [cytosol] ⇌ H+ [extracellular space] + H2S [extracellular space]. h2s transport (periplasm), no gene assigned.
- H2 [cytosol] ⇌ H2 [extracellular space]. hydrogen transport via diffusion (extracellular to periplasm), no gene assigned.
- indol [cytosol] ⇌ indol [extracellular space]. Indole transport via diffusion (extracellular to periplasm), no gene assigned.
- Molybdate [cytosol] ⇌ Molybdate [extracellular space]. molybdate transport via diffusion (extracellular to periplasm), no gene assigned.
- Nitrous oxide [cytosol] ⇌ Nitrous oxide [extracellular space]. nitrious oxide transport via diffusion (extracellular to periplasm), no gene assigned.
- NO [cytosol] ⇌ NO [extracellular space]. nitric oxide transport via diffusion (extracellular to periplasm), no gene assigned.
- Propanal [cytosol] ⇌ Propanal [extracellular space]. propanal transport via diffusion (extracellular to periplasm), no gene assigned.
- (CH3)3NO [cytosol] ⇌ (CH3)3NO [extracellular space]. Trimethylamine N-oxide transport via diffusion (extracellular to periplasm), no gene assigned.
- MTTL [extracellular space] ⇌ MTTL [cytosol]. Methanethiol Transport, no gene assigned.
- Methane [extracellular space] ⇌ Methane [cytosol]. Methane Transport, no gene assigned.
- H+ [extracellular space] + CO [cytosol] ⇌ H+ [cytosol] + CO [extracellular space]. CO transporter via diffusion, no gene assigned.
- Methanol [extracellular space] ⇌ Methanol [cytosol]. Methanol diffusion, no gene assigned.
- NAD + Methanol ⇌ H+ + NADH + Formaldehyde in the cytosol. methanol:NAD+ oxidoreductase (EC 1.1.1.244), no gene assigned.
- Formaldehyde [cytosol] ⇌ Formaldehyde [extracellular space]. formaldehyde transport via diffusion (extracellular to periplasm), no gene assigned.
- Tetrahydrofolate + Formaldehyde → H2O + 5-10-Methylenetetrahydrofolate in the cytosol. formaldehyde thf binding, no gene assigned.
- 2 NAD + 5-Methyltetrahydrofolate + 2 Reducedferredoxin ⇌ 2 NADH + 5-10-Methylenetetrahydrofolate + 2 Oxidizedferredoxin in the cytosol. methylene tetrahydrofolate reductase (bifurcating), no gene assigned.
- H2O + NAD + Formaldehyde → 2 H+ + NADH + Formate in the cytosol. Formaldehyde:NAD+ oxidoreductase (EC 1.2.1.46), no gene assigned.
- N2 [extracellular space] ⇌ N2 [cytosol]. Nitrogen exchange, diffusion, no gene assigned.
- hn [extracellular space] ⇌ hn [cytosol]. Ex16, no gene assigned.
- n-Butanol [cytosol] ⇌ n-Butanol [extracellular space]. TrnRxn_cpd03662, no gene assigned.
- Acetone [cytosol] ⇌ Acetone [extracellular space]. Acetone diffusion, no gene assigned.
- 1,3-Propanediol [cytosol] ⇌ 1,3-Propanediol [extracellular space]. rxn90023_c0, no gene assigned.
- Skatole [extracellular space] ⇌ Skatole [cytosol]. skatole diffusion, no gene assigned.
- Isopentenyldiphosphate + DMAPP ⇌ PPi + H+ + Geranyldiphosphate in the cytosol. Dimethylallyl-diphosphate:isopentenyl-diphosphate (EC 2.5.1.1), no gene assigned.
- H+ + Isopentenyldiphosphate + Geranyldiphosphate → PPi + (2Z,6E)-Farnesyl diphosphate in the cytosol. Z-farnesyl diphosphate synthase (EC 2.5.1.68), no gene assigned.
- Chorismate ⇌ Isochorismate in the cytosol. Chorismate hydroxymutase (EC 5.4.4.2, 5.4.99.6), no gene assigned.
- H+ + 2-Oxoglutarate + Isochorismate → CO2 + Pyruvate + SHCHC in the cytosol. menaquinone biosynthesis protein-related (EC 2.2.1.9), no gene assigned.
- SHCHC → H2O + Succinylbenzoate in the cytosol. (1R,6R)-6-hydroxy-2-succinylcyclohexa-2,4-diene-1-carboxylate hydrolyase (2-succinylbenzoate-forming) (EC 4.2.1.113), no gene assigned.
- ATP + CoA + Succinylbenzoate → PPi + H+ + AMP + Succinylbenzoyl-CoA in the cytosol. O-Succinylbenzoate:CoA ligase (AMP-forming) (EC 6.2.1.26), no gene assigned.
- Succinylbenzoyl-CoA → CoA + 1-4-Dihydroxy-2-naphthoate in the cytosol. O-Succinylbenzoyl-CoA 1,4-dihydroxy-2-naphthoate-lyase (EC 4.1.3.36), no gene assigned.
- 1-4-Dihydroxy-2-naphthoate + Farnesylfarnesylgeraniol → PPi + CO2 + 2-Demethylmenaquinol 8 in the cytosol. 1,4-dihydroxy-2-naphthoate octaprenyltransferase (EC 2.5.1.74), no gene assigned.
- UDP-N-acetyl-D-mannosamine + Undecaprenyl diphospho N-acetyl-glucosamine ⇌ UDP + N-Acetyl-beta-D-mannosaminyl-1,4-N-acetyl-D- glucosaminyldiphosphoundecaprenol in the cytosol. UDP-N-acetyl-D-mannosamine:N-acetyl-beta-D-glucosaminyldiphosphoundecaprenol beta-1,4-N-acetylmannosaminyltransferase (EC 2.4.1.187), no gene assigned.
- H2O [cytosol] + ATP [cytosol] + Sulfate [extracellular space] → Phosphate [cytosol] + H+ [cytosol] + ADP [cytosol] + Sulfate [cytosol]. sulfate-transporting ATPase (EC 3.6.3.25), no gene assigned.
- Riboflavin [extracellular space] ⇌ Riboflavin [cytosol]. Riboflavin permease, no gene assigned.
- 17 H+ + 12 NADPH + 6 Malonyl-CoA + Isovaleryl-CoA → 5 H2O + 6 CO2 + 12 NADP + 7 CoA + fa11 in the cytosol. b-ketoacyl synthetase (Iso-C17:0), no gene assigned.
- 17 H+ + 12 NADPH + 6 Malonyl-CoA + 2-Methylbutyryl-CoA → 5 H2O + 6 CO2 + 12 NADP + 7 CoA + fa12 in the cytosol. b-ketoacyl synthetase (Anteiso-C17:0), no gene assigned.
- H+ [extracellular space] + AMP [extracellular space] ⇌ H+ [cytosol] + AMP [cytosol]. AMP transport in/out via proton symport, no gene assigned.
- H+ [extracellular space] + Melibiose [extracellular space] ⇌ H+ [cytosol] + Melibiose [cytosol]. melibiose transport in via symport, no gene assigned.
- 1,2-Diacyl-sn-glycerol dioctadecanoyl [extracellular space] ⇌ 1,2-Diacyl-sn-glycerol dioctadecanoyl [cytosol]. 1,2 diacylglycerol transport via flipping (periplasm to cytoplasm, n-C18:0), no gene assigned.
- UDP-glucose + 1,2-Diacyl-sn-glycerol dioctadecanoyl ⇌ UDP + Monoglucosyl-1,2 distearoylglycerol in the cytosol. stearoyl-UDP-glucosyltransferase (monoglucosyl), no gene assigned.
- UDP-glucose + Monoglucosyl-1,2 distearoylglycerol ⇌ UDP + Diglucosyl-1,2 distearoylglycerol in the cytosol. stearoyl-UDP-glucosyltransferase (diglucosyl), no gene assigned.
- 5 Isopentenyldiphosphate + Farnesyldiphosphate → 5 PPi + 5 H+ + Farnesylfarnesylgeraniol in the cytosol. (2E,6E)-farnesyl-diphosphate:isopentenyl-diphosphate farnesyltranstransferase (adding 5 isopentenyl units) (EC 2.5.1.90), no gene assigned.
- Na+ [extracellular space] + PAN [extracellular space] ⇌ Na+ [cytosol] + PAN [cytosol]. Pantothenate sodium symporter (periplasm), no gene assigned.
- H+ [extracellular space] + Nicotinamide ribonucleotide [extracellular space] ⇌ H+ [cytosol] + Nicotinamide ribonucleotide [cytosol]. Transport of nicotinamide mononucleotide, extracellular, no gene assigned.
- H+ [extracellular space] + S-Adenosyl-L-methionine [extracellular space] ⇌ H+ [cytosol] + S-Adenosyl-L-methionine [cytosol]. S-adenosylmethionine permease SAM3, no gene assigned.
- S-Adenosyl-L-methionine + 2-Demethylmenaquinone 8 → H+ + S-Adenosyl-homocysteine + Menaquinone 8 in the cytosol. S-adenosylmethione:2-demethylmenaquinone methyltransferase, no gene assigned.
- H2O + 30 UDP-glucose + 30 UDP-N-acetyl-D-galactosamine ⇌ 30 H+ + 30 UDP + 30 UMP + tcam in the cytosol. TECA4S, no gene assigned.
- H2O + 1,2-diisoheptadecanoyl-sn-glycerol 3-phosphate → Phosphate + H+ + 1,2-Diisoheptadecanoyl-sn-glycerol in the cytosol. isoheptadecanoyl-phosphatidic acid phosphatase (EC 3.1.3.4), no gene assigned.
- UDP-glucose + 1,2-Diisoheptadecanoyl-sn-glycerol ⇌ UDP + Monoglucosyl-1,2 diisoheptadecanoylglycerol in the cytosol. isoheptadecanoyl-UDP-glucosyltransferase (monoglucosyl), no gene assigned.
- UDP-glucose + Monoglucosyl-1,2 diisoheptadecanoylglycerol ⇌ UDP + Diglucosyl-1,2 diisoheptadecanoylglycerol in the cytosol. isoheptadecanoyl-UDP-glucosyltransferase (diglucosyl), no gene assigned.
- H2O + 1,2-dianteisoheptadecanoyl-sn-glycerol 3-phosphate → Phosphate + H+ + 1,2-Dianteisoheptadecanoyl-sn-glycerol in the cytosol. anteisoheptadecanoyl-phosphatidic acid phosphatase (EC 3.1.3.4), no gene assigned.
- UDP-glucose + 1,2-Dianteisoheptadecanoyl-sn-glycerol ⇌ UDP + Monoglucosyl-1,2 dianteisoheptadecanoylglycerol in the cytosol. anteisoheptadecanoyl-UDP-glucosyltransferase (monoglucosyl), no gene assigned.
- UDP-glucose + Monoglucosyl-1,2 dianteisoheptadecanoylglycerol ⇌ UDP + Diglucosyl-1,2 dianteisoheptadecanoylglycerol in the cytosol. anteisoheptadecanoyl-UDP-glucosyltransferase (diglucosyl), no gene assigned.
- H+ [extracellular space] + CELB [extracellular space] ⇌ H+ [cytosol] + CELB [cytosol]. Cellobiose transport via proton symport, no gene assigned.
- H2O [cytosol] + ATP [cytosol] + Siroheme [extracellular space] → Phosphate [cytosol] + H+ [cytosol] + ADP [cytosol] + Siroheme [cytosol]. Siroheme transport via ABC system, no gene assigned.
- H2O + NADP → Phosphate + NAD in the cytosol. NADP+ 2'-phosphohydrolase (EC 3.1.3.2, 3.1.3.1), no gene assigned.
- 10-Formyltetrahydrofolate + GAR ⇌ H+ + Tetrahydrofolate + N-Formyl-GAR in the cytosol. 10-Formyltetrahydrofolate:5'-phosphoribosylglycinamide formyltransferase (EC 2.1.2.2), no gene assigned.
- H2O + ATP + L-Glutamine + N-Formyl-GAR → Phosphate + H+ + ADP + L-Glutamate + 5'-Phosphoribosylformylglycinamidine in the cytosol. 5'-Phosphoribosylformylglycinamide:L-glutamine amido-ligase (ADP-forming) (EC 6.3.5.3), no gene assigned.
- 2 H+ [extracellular space] + Fumarate [extracellular space] ⇌ 2 H+ [cytosol] + Fumarate [cytosol]. Transport of dicarboxylates, extracellular (EC 2.A.56.-.-), no gene assigned.
- NADP + Glycolate ⇌ H+ + Glyoxalate + NADPH in the cytosol. Glycolate:NADP+ oxidoreductase (EC 1.1.1.26), no gene assigned.
- L-Glutamate5-semialdehyde → H2O + H+ + 1-Pyrroline-5-carboxylate in the cytosol. L-glutamate 5-semialdehyde dehydratase (spontaneous), no gene assigned.
- H+ + L-Threonine phosphate → CO2 + (R)-1-Aminopropan-2-yl phosphate in the cytosol. L-threonine-O-3-phosphate carboxy-lyase (EC 4.1.1.81), no gene assigned.
- 2-Oxoglutarate + Taurine → L-Glutamate + Sulfoacetaldehyde in the cytosol. Taurine:2-oxoglutarate aminotransferase (EC 2.6.1.55), no gene assigned.
- H+ [extracellular space] + XAN [extracellular space] ⇌ H+ [cytosol] + XAN [cytosol]. Xanthine ion-coupled transport (EC 2.A.40.-.-), no gene assigned.
- NAD + Sorbitol ⇌ H+ + NADH + D-Fructose in the cytosol. D-Glucitol:NAD+ 2-oxidoreductase (EC 1.1.1.14), no gene assigned.
- NAD + 3-Phosphoglycerate ⇌ H+ + NADH + 3-Phosphonooxypyruvate in the cytosol. 3-Phospho-D-glycerate:NAD+ 2-oxidoreductase (EC 1.1.1.95), no gene assigned.
- O2 + cis-4-Hydroxy-D-proline → H+ + H2O2 + 1-Pyrroline-4-hydroxy-2-carboxylate in the cytosol. cis-4-Hydroxy-D-proline:oxygen oxidoreductase (deaminating) (EC 1.4.3.3, 1.4.3.19), no gene assigned.
- H2O + H+ + 1-Pyrroline-4-hydroxy-2-carboxylate → NH3 + 2,5-Dioxopentanoate in the cytosol. 1-Pyrroline-4-hydroxy-2-carboxylate aminohydrolase (decyclizing) (EC 3.5.4.22), no gene assigned.
- NAD + 4-Phosphoerythronate ⇌ H+ + NADH + 2-Oxo-3-hydroxy-4-phosphobutanoate in the cytosol. 4-phospho-D-erythronate:NAD+ 2-oxidoreductase (EC 1.1.1.290), no gene assigned.
- Phosphoenolpyruvate [cytosol] + D-Mannitol [extracellular space] → Pyruvate [cytosol] + D-mannitol-1-phosphate [cytosol]. mannitol transport via PEP:Pyr PTS, no gene assigned.
- NAD + D-mannitol-1-phosphate ⇌ H+ + NADH + 6-O-phosphonato-beta-D-fructofuranose in the cytosol. D-Mannitol-1-phosphate:NAD+ 5-oxidoreductase (EC 1.1.1.140), no gene assigned.
- GTP [cytosol] + H+ [extracellular space] → H+ [cytosol] + GTP [extracellular space]. TRANS-RXNAVI-26716.ce, no gene assigned.
- ATP + N-Acetyl-D-glucosamine → H+ + ADP + N-Acetyl-D-glucosamine 6-phosphate in the cytosol. ATP:N-acetyl-D-glucosamine 6-phosphotransferase (EC 2.7.1.59), no gene assigned.
- NAD + Homoisocitrate → CO2 + NADH + 2-Oxoadipate in the cytosol. (1R,2S)-1-hydroxybutane-1,2,4-tricarboxylate:NAD+ oxidoreductase (decarboxylating) (EC 1.1.1.87, 1.1.1.286), no gene assigned.
- H+ + Oxaloglutarate → CO2 + 2-Oxoadipate in the cytosol. (1R,2S)-1-hydroxybutane-1,2,4-tricarboxylate:NAD+ oxidoreductase (decarboxylating) (EC 1.1.1.87, 1.1.1.286), no gene assigned.
- Homocitrate ⇌ H2O + cis-Homoaconitate in the cytosol. 2-Hydroxybutane-1,2,4-tricarboxylate hydro-lyase (EC 4.2.1.114), no gene assigned.
- Homoisocitrate ⇌ H2O + cis-Homoaconitate in the cytosol. Homoisocitrate hydro-lyase (EC 4.2.1.114), no gene assigned.
- H+ [extracellular space] + Nicotinamide [extracellular space] ⇌ H+ [cytosol] + Nicotinamide [cytosol]. rxn11334, no gene assigned.
- NAD [extracellular space] ⇌ NAD [cytosol]. NAD transport, nuclear through pores, no gene assigned.
- NADP [cytosol] ⇌ NADP [extracellular space]. NADP transporter, no gene assigned.
- (3S)-Citryl-CoA ⇌ H+ + Acetyl-CoA + Oxaloacetate in the cytosol. (3S)-citryl-CoA oxaloacetate-lyase (acetyl-CoA-forming) (EC 4.1.3.34), no gene assigned.
- 2 H+ [extracellular space] + Succinate [extracellular space] ⇌ 2 H+ [cytosol] + Succinate [cytosol]. Transport of succinate, extracellular (EC 2.A.56.-.-), no gene assigned.
- D-Glucose [extracellular space] + H+ [extracellular space] → H+ [cytosol] + D-Glucose [cytosol]. D-glucose transport in via proton symport, no gene assigned.
- H2O [cytosol] + ATP [cytosol] + Heme [extracellular space] → Phosphate [cytosol] + H+ [cytosol] + ADP [cytosol] + Heme [cytosol]. Heme transport via ABC system, encoded by JASUZV010000004_1_54 or JASUZV010000004_1_55.
- H2O [cytosol] + ATP [cytosol] + Heme [cytosol] → Phosphate [cytosol] + H+ [cytosol] + ADP [cytosol] + Heme [extracellular space]. heme-transporting ATPase (EC 3.6.3.41), encoded by JASUZV010000004_1_54 or JASUZV010000004_1_55.
- H2O [cytosol] + ATP [cytosol] + Zn2+ [extracellular space] → Phosphate [cytosol] + H+ [cytosol] + ADP [cytosol] + Zn2+ [cytosol]. zinc transport via ABC system (EC 3.A.1.15.-, 7.2.2.s), encoded by JASUZV010000002_1_16 or JASUZV010000003_1_156 or JASUZV010000009_1_1 or JASUZV010000015_1_22.
- H2O [cytosol] + ATP [cytosol] + Zn2+ [cytosol] → Phosphate [cytosol] + H+ [cytosol] + ADP [cytosol] + Zn2+ [extracellular space]. Zn2+-exporting ATPase (EC 3.6.3.5, 7.2.2.j), encoded by JASUZV010000002_1_16 or JASUZV010000003_1_156 or JASUZV010000009_1_1 or JASUZV010000015_1_22.
- Zn2+ [cytosol] + 2 H+ [extracellular space] ⇌ 2 H+ [cytosol] + Zn2+ [extracellular space]. zinc (Zn+2) transport out via proton antiport (periplasm), encoded by JASUZV010000005_1_126 or JASUZV010000008_1_56.
- H2O [cytosol] + ATP [cytosol] + L-Lysine [extracellular space] → Phosphate [cytosol] + H+ [cytosol] + ADP [cytosol] + L-Lysine [cytosol]. ATP phosphohydrolase (polar-amino-acid-importing) (EC 3.6.3.21), encoded by JASUZV010000002_1_107 or JASUZV010000002_1_24 or JASUZV010000003_1_12 or JASUZV010000004_1_10 or JASUZV010000008_1_82 or JASUZV010000011_1_17.
- L-Lysine [cytosol] + H+ [extracellular space] → H+ [cytosol] + L-Lysine [extracellular space]. L-lysine transport out via proton antiport reversible, encoded by JASUZV010000006_1_97 or JASUZV010000008_1_56.
- L-Lysine [extracellular space] + H+ [extracellular space] ⇌ H+ [cytosol] + L-Lysine [cytosol]. Lysine transporter, encoded by JASUZV010000006_1_97 or JASUZV010000008_1_56.
- H2O [cytosol] + ATP [cytosol] + L-Arginine [extracellular space] → Phosphate [cytosol] + H+ [cytosol] + ADP [cytosol] + L-Arginine [cytosol]. ATP phosphohydrolase (polar-amino-acid-importing) (EC 3.6.3.21, 3.A.1.3.-), encoded by JASUZV010000002_1_107 or JASUZV010000002_1_24 or JASUZV010000003_1_12 or JASUZV010000004_1_10 or JASUZV010000008_1_82 or JASUZV010000011_1_17.
- L-Arginine [extracellular space] + H+ [extracellular space] ⇌ H+ [cytosol] + L-Arginine [cytosol]. Arginine symporter, encoded by JASUZV010000008_1_56.
- L-Arginine [cytosol] + H+ [extracellular space] → H+ [cytosol] + L-Arginine [extracellular space]. L-arginine transport out via proton antiport (cytoplasm to periplasm), encoded by JASUZV010000008_1_56.
- H2O [cytosol] + ATP [cytosol] + L-Glutamine [extracellular space] → Phosphate [cytosol] + H+ [cytosol] + ADP [cytosol] + L-Glutamine [cytosol]. ATP phosphohydrolase (polar-amino-acid-importing) (EC 3.6.3.21, 7.4.2.1), encoded by JASUZV010000002_1_107 or JASUZV010000002_1_108 or JASUZV010000002_1_24 or JASUZV010000003_1_12 or JASUZV010000008_1_82 or JASUZV010000011_1_17.
- L-Glutamine [extracellular space] + Na+ [extracellular space] ⇌ L-Glutamine [cytosol] + Na+ [cytosol]. Na+ Glutamine symporter, encoded by JASUZV010000003_1_127.
- L-Glutamine [extracellular space] + H+ [extracellular space] ⇌ H+ [cytosol] + L-Glutamine [cytosol]. L-glutamine reversible transport via proton symport, encoded by JASUZV010000003_1_127.
- L-Glutamine [cytosol] + H+ [extracellular space] → H+ [cytosol] + L-Glutamine [extracellular space]. L-glutamine transport in via proton antiport (vacuolar), encoded by JASUZV010000003_1_127.
- H2O [cytosol] + ATP [cytosol] + D-Ribose [extracellular space] → Phosphate [cytosol] + H+ [cytosol] + ADP [cytosol] + D-Ribose [cytosol]. monosaccharide-transporting ATPase (EC 3.6.3.17), encoded by JASUZV010000001_1_63.
- H2O [cytosol] + ATP [cytosol] + D-Ribose [cytosol] → Phosphate [cytosol] + H+ [cytosol] + ADP [cytosol] + D-Ribose [extracellular space]. D-ribose transport out via ABC system (EC 3.A.1.2.-), encoded by JASUZV010000001_1_63.
- H2O [cytosol] + ATP [cytosol] + L-Leucine [extracellular space] → Phosphate [cytosol] + H+ [cytosol] + ADP [cytosol] + L-Leucine [cytosol]. nonpolar-amino-acid-transporting ATPase (EC 3.6.3.22), encoded by JASUZV010000007_1_10 or JASUZV010000007_1_7 or JASUZV010000007_1_8 or JASUZV010000007_1_9.
- L-Leucine [extracellular space] + Na+ [extracellular space] ⇌ L-Leucine [cytosol] + Na+ [cytosol]. L-leucine transport in via sodium symport, encoded by JASUZV010000001_1_225.
- L-Leucine [extracellular space] + H+ [extracellular space] ⇌ H+ [cytosol] + L-Leucine [cytosol]. Branched chain amino acid:H+ symporter (Leucine), encoded by JASUZV010000001_1_225.
- L-Leucine [cytosol] + H+ [extracellular space] → H+ [cytosol] + L-Leucine [extracellular space]. L-leucine transport in via proton antiport (vacuolar), encoded by JASUZV010000001_1_225.
- H2O [cytosol] + ATP [cytosol] + L-Histidine [extracellular space] → Phosphate [cytosol] + H+ [cytosol] + ADP [cytosol] + L-Histidine [cytosol]. ATP phosphohydrolase (polar-amino-acid-importing) (EC 3.6.3.21), no gene assigned.
- L-Histidine [extracellular space] + H+ [extracellular space] ⇌ H+ [cytosol] + L-Histidine [cytosol]. HISt2, encoded by JASUZV010000008_1_56.
- L-Histidine [cytosol] + H+ [extracellular space] → H+ [cytosol] + L-Histidine [extracellular space]. L-histidine transport in via proton antiport (vacuolar), encoded by JASUZV010000008_1_56.
- H2O [cytosol] + ATP [cytosol] + Co2+ [extracellular space] → Phosphate [cytosol] + H+ [cytosol] + ADP [cytosol] + Co2+ [cytosol]. Cobalt-ABC transport, encoded by JASUZV010000002_1_16 or JASUZV010000002_1_222 or JASUZV010000003_1_156 or JASUZV010000004_1_54 or JASUZV010000004_1_55 or JASUZV010000007_1_68 or JASUZV010000008_1_7 or JASUZV010000008_1_8 or JASUZV010000015_1_22.
- H2O [cytosol] + ATP [cytosol] + Co2+ [cytosol] → Phosphate [cytosol] + H+ [cytosol] + ADP [cytosol] + Co2+ [extracellular space]. Cobalt (Co+2) ABC transporter (periplasm), encoded by JASUZV010000002_1_16 or JASUZV010000002_1_222 or JASUZV010000003_1_156 or JASUZV010000004_1_54 or JASUZV010000004_1_55 or JASUZV010000007_1_68 or JASUZV010000008_1_7 or JASUZV010000008_1_8 or JASUZV010000015_1_22.
- Co2+ [cytosol] + 2 H+ [extracellular space] ⇌ 2 H+ [cytosol] + Co2+ [extracellular space]. cobalt (Co+2) transport out via proton antiport (periplasm), encoded by JASUZV010000005_1_126 or JASUZV010000008_1_56.
- H2O [cytosol] + ATP [cytosol] + L-Threonine [extracellular space] → Phosphate [cytosol] + H+ [cytosol] + ADP [cytosol] + L-Threonine [cytosol]. ATP phosphohydrolase (polar-amino-acid-importing) (EC 3.6.3.21), encoded by JASUZV010000002_1_107 or JASUZV010000002_1_24 or JASUZV010000003_1_12 or JASUZV010000004_1_10 or JASUZV010000007_1_10 or JASUZV010000007_1_11 or JASUZV010000007_1_8 or JASUZV010000007_1_9 or JASUZV010000008_1_82 or JASUZV010000011_1_17.
- L-Threonine [extracellular space] + H+ [extracellular space] ⇌ H+ [cytosol] + L-Threonine [cytosol]. THRt2, encoded by JASUZV010000006_1_97.
- L-Threonine [cytosol] + H+ [extracellular space] → H+ [cytosol] + L-Threonine [extracellular space]. L-threonine efflux transport via proton antiport (periplasm), encoded by JASUZV010000006_1_97.
- L-Threonine [extracellular space] + Na+ [extracellular space] ⇌ L-Threonine [cytosol] + Na+ [cytosol]. L-threonine  via sodium symport (periplasm), encoded by JASUZV010000006_1_97.
- L-Threonine [cytosol] + H+ [extracellular space] ⇌ H+ [cytosol] + L-Threonine [periplasm]. transport of l-threonine [cytosol-extraorganism](secondary antiport), encoded by JASUZV010000006_1_97.
- NAD + L-Threonine → H+ + NADH + L-2-Amino-acetoacetate in the cytosol. L-Threonine:NAD+ oxidoreductase (EC 1.1.1.103), no gene assigned.
- H+ + L-2-Amino-acetoacetate → CO2 + Aminoacetone in the cytosol. L-2-amino-3-oxobutanoate decarboxylation (spontaneous), no gene assigned.
- H2O [cytosol] + ATP [cytosol] + Ni2+ [extracellular space] → Phosphate [cytosol] + H+ [cytosol] + ADP [cytosol] + Ni2+ [cytosol]. nickel transport via ABC system (EC 3.6.3.24, 7.2.2.i), encoded by JASUZV010000002_1_16 or JASUZV010000002_1_222 or JASUZV010000003_1_156 or JASUZV010000003_1_22 or JASUZV010000004_1_54 or JASUZV010000004_1_55 or JASUZV010000007_1_19 or JASUZV010000007_1_67 or JASUZV010000007_1_68 or JASUZV010000008_1_32 or JASUZV010000008_1_7 or JASUZV010000008_1_8 or JASUZV010000015_1_22.
- H2O [cytosol] + ATP [cytosol] + Ni2+ [cytosol] → Phosphate [cytosol] + H+ [cytosol] + ADP [cytosol] + Ni2+ [extracellular space]. Nickle (Ni+2) ABC transporter (periplasm), encoded by JASUZV010000002_1_16 or JASUZV010000002_1_222 or JASUZV010000003_1_156 or JASUZV010000003_1_22 or JASUZV010000004_1_54 or JASUZV010000004_1_55 or JASUZV010000007_1_19 or JASUZV010000007_1_67 or JASUZV010000007_1_68 or JASUZV010000008_1_32 or JASUZV010000008_1_7 or JASUZV010000008_1_8 or JASUZV010000015_1_22.
- Ni2+ [cytosol] + 2 H+ [extracellular space] ⇌ 2 H+ [cytosol] + Ni2+ [extracellular space]. nickle (Ni+2) transport out via proton antiport (periplasm), encoded by JASUZV010000005_1_126 or JASUZV010000008_1_56.
- H2O [cytosol] + ATP [cytosol] + L-Isoleucine [extracellular space] → Phosphate [cytosol] + H+ [cytosol] + ADP [cytosol] + L-Isoleucine [cytosol]. nonpolar-amino-acid-transporting ATPase (EC 3.6.3.22), encoded by JASUZV010000007_1_10 or JASUZV010000007_1_7 or JASUZV010000007_1_8 or JASUZV010000007_1_9.
- L-Isoleucine [extracellular space] + Na+ [extracellular space] ⇌ L-Isoleucine [cytosol] + Na+ [cytosol]. L-isoleucine transport in via sodium symport, encoded by JASUZV010000001_1_225 or JASUZV010000008_1_56.
- L-Isoleucine [extracellular space] + H+ [extracellular space] ⇌ H+ [cytosol] + L-Isoleucine [cytosol]. Branched chain amino acid:H+ symporter (Isoleucine), encoded by JASUZV010000001_1_225 or JASUZV010000008_1_56.
- L-Isoleucine [cytosol] + H+ [extracellular space] → H+ [cytosol] + L-Isoleucine [extracellular space]. L-isoleucine transport in via proton antiport (vacuolar), encoded by JASUZV010000001_1_225 or JASUZV010000008_1_56.
- H2O [cytosol] + ATP [cytosol] + L-Methionine [extracellular space] → Phosphate [cytosol] + H+ [cytosol] + ADP [cytosol] + L-Methionine [cytosol]. nonpolar-amino-acid-transporting ATPase (EC 3.6.3.22), encoded by JASUZV010000007_1_61 or JASUZV010000007_1_62.
- L-Methionine [cytosol] + H+ [extracellular space] → H+ [cytosol] + L-Methionine [extracellular space]. L-methionine transport out via proton antiport, encoded by JASUZV010000008_1_56.
- H+ [extracellular space] + L-Methionine [extracellular space] ⇌ H+ [cytosol] + L-Methionine [cytosol]. L-methionine reversible transport via proton symport, encoded by JASUZV010000008_1_56.
- H2O [cytosol] + ATP [cytosol] + L-Cysteine [extracellular space] → Phosphate [cytosol] + H+ [cytosol] + ADP [cytosol] + L-Cysteine [cytosol]. ATP phosphohydrolase (polar-amino-acid-importing) (EC 3.6.3.21), encoded by JASUZV010000002_1_107 or JASUZV010000002_1_24 or JASUZV010000003_1_12 or JASUZV010000004_1_10 or JASUZV010000008_1_82 or JASUZV010000011_1_17.
- H2O [cytosol] + ATP [cytosol] + L-Cysteine [cytosol] → Phosphate [cytosol] + H+ [cytosol] + ADP [cytosol] + L-Cysteine [extracellular space]. L-cysteine export via ABC system (cytoplasm to periplasm), encoded by JASUZV010000002_1_107 or JASUZV010000002_1_24 or JASUZV010000003_1_12 or JASUZV010000004_1_10 or JASUZV010000008_1_82 or JASUZV010000011_1_17.
- H+ [extracellular space] + L-Cysteine [extracellular space] ⇌ H+ [cytosol] + L-Cysteine [cytosol]. L-cysteine reversible transport via proton symport, encoded by JASUZV010000006_1_97.
- H+ [extracellular space] + L-Asparagine [extracellular space] ⇌ H+ [cytosol] + L-Asparagine [cytosol]. L-asparagine transport in via proton symport, encoded by JASUZV010000003_1_127 or JASUZV010000006_1_97 or JASUZV010000008_1_56.
- L-Asparagine [cytosol] + H+ [extracellular space] → H+ [cytosol] + L-Asparagine [extracellular space]. L-asparagine transport in via proton antiport (vacuolar), encoded by JASUZV010000003_1_127 or JASUZV010000006_1_97 or JASUZV010000008_1_56.
- H2O [cytosol] + ATP [cytosol] + L-Asparagine [extracellular space] → Phosphate [cytosol] + H+ [cytosol] + ADP [cytosol] + L-Asparagine [cytosol]. L-asparagine transport via ABC system (periplasm) (EC 3.6.3.21), encoded by JASUZV010000002_1_107 or JASUZV010000002_1_24 or JASUZV010000003_1_12 or JASUZV010000008_1_82 or JASUZV010000011_1_17.
- H2O [cytosol] + ATP [cytosol] + Ca2+ [cytosol] → Phosphate [cytosol] + H+ [cytosol] + ADP [cytosol] + Ca2+ [extracellular space]. calcium efflux  via ABC system (EC 3.6.3.-, 3.6.3.8, 7.2.2.h), encoded by JASUZV010000001_1_83 or JASUZV010000003_1_22 or JASUZV010000007_1_19 or JASUZV010000015_1_22.
- H2O [cytosol] + ATP [cytosol] + Ca2+ [extracellular space] → Phosphate [cytosol] + H+ [cytosol] + ADP [cytosol] + Ca2+ [cytosol]. calcium transport via ABC system (EC 3.6.3.-), encoded by JASUZV010000001_1_83 or JASUZV010000003_1_22 or JASUZV010000007_1_19 or JASUZV010000015_1_22.
- H2O [cytosol] + ATP [cytosol] + Cd2+ [cytosol] → Phosphate [cytosol] + H+ [cytosol] + ADP [cytosol] + Cd2+ [extracellular space]. Cadmium-translocating P-type ATPase (EC 3.6.3.3, 3.6.3.46, 3.A.3.-.-), encoded by JASUZV010000001_1_83 or JASUZV010000002_1_16 or JASUZV010000003_1_156 or JASUZV010000003_1_22 or JASUZV010000007_1_19 or JASUZV010000008_1_32 or JASUZV010000015_1_22.
- H+ [extracellular space] + Cd2+ [cytosol] ⇌ H+ [cytosol] + Cd2+ [extracellular space]. cadmium (Cd+2) transport out via proton antiport (periplasm), encoded by JASUZV010000004_1_63 or JASUZV010000005_1_126.
- H2O [cytosol] + ATP [cytosol] + Cd2+ [extracellular space] → Phosphate [cytosol] + H+ [cytosol] + ADP [cytosol] + Cd2+ [cytosol]. cadmium transport in via ABC system, encoded by JASUZV010000001_1_83 or JASUZV010000002_1_16 or JASUZV010000003_1_156 or JASUZV010000003_1_22 or JASUZV010000007_1_19 or JASUZV010000008_1_32 or JASUZV010000015_1_22.
- H2O [cytosol] + ATP [cytosol] + Cu2+ [cytosol] → Phosphate [cytosol] + H+ [cytosol] + ADP [cytosol] + Cu2+ [extracellular space]. Copper-transporting ATPase (EC 3.6.3.-, 3.6.3.4, 3.A.3.-.-), encoded by JASUZV010000002_1_16 or JASUZV010000003_1_156 or JASUZV010000005_1_93 or JASUZV010000005_1_94 or JASUZV010000005_1_95 or JASUZV010000015_1_22.
- H+ [extracellular space] + Cu2+ [cytosol] ⇌ H+ [cytosol] + Cu2+ [extracellular space]. copper transport out via proton antiport, encoded by JASUZV010000008_1_56.
- H2O [cytosol] + ATP [cytosol] + Cu2+ [extracellular space] → Phosphate [cytosol] + H+ [cytosol] + ADP [cytosol] + Cu2+ [cytosol]. Copper transport via ABC system, encoded by JASUZV010000002_1_16 or JASUZV010000003_1_156 or JASUZV010000005_1_93 or JASUZV010000005_1_94 or JASUZV010000005_1_95 or JASUZV010000015_1_22.
- LACT [cytosol] + H+ [extracellular space] → H+ [cytosol] + LACT [extracellular space]. Lactose transport via proton aniport (periplasm), encoded by JASUZV010000001_1_247.
- H+ [extracellular space] + LACT [extracellular space] ⇌ H+ [cytosol] + LACT [cytosol]. Lactose transport via proton symport (periplasm), encoded by JASUZV010000001_1_247.